AGORA2 Streptococcus pneumoniae GA47281: Inositol phosphate metabolism
Organism: Streptococcus pneumoniae GA47281
3 reactions and 1 gene.

1. Myo-Inositol 1-Phosphatase (MI1PP), EC 3.1.3.25
   H2O + 1D-myo-inositol 1-phosphate(2-) => myo-inositol + phosphate  (cytosol)
   Genes: SPAR90_RS09660

2. Myo-Inositol 3-Phosphatase (MI3PP), EC 3.1.3.25
   H2O + 1D-myo-inositol 3-phosphate(2-) => myo-inositol + phosphate  (cytosol)
   Genes: SPAR90_RS09660

3. Myo-Inositol 4-Phosphatase (MI4PP), EC 3.1.3.25
   H2O + 1D-myo-inositol 4-phosphate(2-) => myo-inositol + phosphate  (cytosol)
   Genes: SPAR90_RS09660